iNL895 (YeastsModels): Reactions with no subsystem (part 4 of 6)
Organism: Yarrowia lipolytica
1296 reactions and 631 genes.

- ATP + 5 H+ + myo-inositol 1,3,4,5,6-pentakisphosphate + 2 phosphate -> 5,6-bis(diphospho)-1D-myo-inositol tetrakisphosphate + ADP + 2 H2O in the cytoplasm. diphosphoinositol-1,3,4,6-tetrakisphosphate synthase, encoded by YALI0F14025g.
- AMP + H2O -> adenosine + phosphate in the cytoplasm. 5'-nucleotidase (AMP), no gene assigned. PMID 18846089.
- CMP + H2O -> cytidine + phosphate in the cytoplasm. 5'-nucleotidase (CMP), encoded by YALI0F26785g.
- cytidine + H+ + H2O -> ammonium + uridine in the cytoplasm. cytidine deaminase, encoded by YALI0D17072g.
- cytidine + GTP -> CMP + GDP + H+ in the cytoplasm. cytidine kinase (GTP), encoded by YALI0E31009g.
- dCMP + H2O -> deoxycytidine + phosphate in the cytoplasm. 5'-nucleotidase (dCMP), no gene assigned. PMID 18846089.
- deoxycytidine + H+ + H2O -> 2'-deoxyuridine + ammonium in the cytoplasm. deoxycytidine deaminase, encoded by YALI0D17072g.
- 5-formyltetrahydrofolic acid + ATP -> 5,10-methenyl-THF + ADP + phosphate in the cytoplasm. 5-formethyltetrahydrofolate cyclo-ligase, encoded by YALI0D01309g.
- 5-formyltetrahydrofolic acid + ATP + H2O -> 10-formyl-THF + ADP + H+ + phosphate in the cytoplasm. 5-formyltetrahydrofolate:10-formyltetrahydrofolate isomerase, no gene assigned. PMID 18846089.
- 3-oxooctadecanoyl-CoA + CoA -> acetyl-CoA + palmitoyl-CoA in the peroxisome. acetyl-CoA acyltransferase (hexadecanoyl-CoA), encoded by YALI0E18568g.
- oxygen + palmitoyl-CoA -> hexadec-2-enoyl-CoA + hydrogen peroxide in the peroxisome. acyl-CoA oxidase (hexadecanoyl-CoA), encoded by YALI0E32835g or YALI0E06567g or YALI0D24750g or YALI0C23859g or YALI0E27654g or YALI0F10857g.
- ATP + CoA + palmitate <-> AMP + pyrophosphate + palmitoyl-CoA in the peroxisome. fatty-acid--CoA ligase (hexadecanoate), encoded by YALI0D17864g.
- palmitoyl-CoA + H2O -> CoA + H+ + palmitate in the peroxisome. peroxisomal acyl-CoA thioesterase, encoded by YALI0F14729g.
- 3-oxopalmitoyl-CoA + CoA -> acetyl-CoA + myristoyl-CoA in the peroxisome. acetyl-CoA acyltransferase (tetradecanoyl-CoA), encoded by YALI0E18568g.
- myristoyl-CoA + oxygen -> hydrogen peroxide + trans-tetradec-2-enoyl-CoA in the peroxisome. acyl-CoA oxidase (tetradecanoyl-CoA), encoded by YALI0E32835g or YALI0E06567g or YALI0D24750g or YALI0C23859g or YALI0E27654g or YALI0F10857g.
- ATP + CoA + myristate <-> AMP + pyrophosphate + myristoyl-CoA in the peroxisome. fatty-acid--CoA ligase (tetradecanoate), encoded by YALI0D17864g.
- myristoyl-CoA + H2O -> CoA + H+ + myristate in the peroxisome. peroxisomal acyl-CoA thioesterase, encoded by YALI0F14729g.
- 3-oxotetradecanoyl-CoA + CoA -> acetyl-CoA + lauroyl-CoA in the peroxisome. acetyl-CoA C-acetyltransferase (dodecanoyl), encoded by YALI0E18568g.
- lauroyl-CoA + oxygen -> hydrogen peroxide + trans-dodec-2-enoyl-CoA in the peroxisome. acyl-CoA oxidase (dodecanoyl-CoA), encoded by YALI0E32835g or YALI0E06567g or YALI0D24750g or YALI0C23859g or YALI0E27654g or YALI0F10857g.
- ATP + CoA + laurate <-> AMP + pyrophosphate + lauroyl-CoA in the peroxisome. fatty-acid--CoA ligase (dodecanoate), encoded by YALI0D17864g.
- lauroyl-CoA + H2O -> CoA + H+ + laurate in the peroxisome. peroxisomal acyl-CoA thioesterase, encoded by YALI0F14729g.
- 3-oxodecanoyl-CoA + CoA -> acetyl-CoA + octanoyl-CoA in the peroxisome. acetyl-CoA C-acetyltransferase (octanoyl-CoA), encoded by YALI0E18568g.
- 3 CoA + 3 NAD + octanoyl-CoA + 3 oxygen + 3 H2O -> 4 acetyl-CoA + 3 H+ + 3 hydrogen peroxide + 3 NADH in the peroxisome. fatty acid oxidation (octanoyl-CoA), encoded by YALI0E15378g and YALI0E18568g and (YALI0E32835g or YALI0E06567g or YALI0D24750g or YALI0C23859g or YALI0E27654g or YALI0F10857g).
- ATP + CoA + octanoate <-> AMP + pyrophosphate + octanoyl-CoA in the peroxisome. fatty-acid--CoA ligase (octanoate), encoded by YALI0D17864g.
- octanoyl-CoA + H2O -> CoA + H+ + octanoate in the peroxisome. peroxisomal acyl-CoA thioesterase, encoded by YALI0F14729g.
- 3-oxolauroyl-CoA + CoA -> acetyl-CoA + decanoyl-CoA in the peroxisome. acetyl-CoA C-acyltransferase (decanoyl-CoA), encoded by YALI0E18568g.
- decanoyl-CoA + oxygen -> hydrogen peroxide + trans-dec-2-enoyl-CoA in the peroxisome. acyl-CoA oxidase (decanoyl-CoA), encoded by YALI0E32835g or YALI0E06567g or YALI0D24750g or YALI0C23859g or YALI0E27654g or YALI0F10857g.
- ATP + CoA + decanoate <-> AMP + decanoyl-CoA + pyrophosphate in the peroxisome. fatty-acid--CoA ligase (decanoate), encoded by YALI0D17864g.
- decanoyl-CoA + H2O -> CoA + decanoate + H+ in the peroxisome. peroxisomal acyl-CoA thioesterase, encoded by YALI0F14729g.
- acetate + ATP + CoA <-> acetyl-CoA + AMP + pyrophosphate in the nucleus. acetyl-CoA synthetase nuclear, encoded by YALI0F05962g.
- 2-oxoglutarate + acetyl-CoA + H2O -> CoA + H+ + homocitrate(3-) in the nucleus. homocitrate synthase, encoded by YALI0F31075g.
- episterol + oleoyl-CoA <-> CoA + episteryl oleate in the endoplasmic reticulum. acyl-CoA:sterol acyltransferase, encoded by YALI0F06578g.
- fecosterol + oleoyl-CoA <-> CoA + fecosteryl oleate in the endoplasmic reticulum. acyl-CoA:sterol acyltransferase, encoded by YALI0F06578g.
- fecosteryl oleate -> fecosterol ester in the endoplasmic reticulum. isa fecosterol ester, no gene assigned.
- lanosterol + oleoyl-CoA <-> CoA + lanosteryl oleate in the endoplasmic reticulum. acyl-CoA:sterol acyltransferase, encoded by YALI0F06578g.
- oleoyl-CoA + zymosterol <-> CoA + zymosteryl oleate in the endoplasmic reticulum. acyl-CoA:sterol acyltransferase, encoded by YALI0F06578g.
- zymosteryl oleate -> zymosterol ester in the endoplasmic reticulum. isa zymosterol ester, no gene assigned.
- episterol + palmitoleoyl-CoA <-> CoA + episteryl palmitoleate in the endoplasmic reticulum. acyl-CoA:sterol acyltransferase, encoded by YALI0F06578g.
- fecosterol + palmitoleoyl-CoA <-> CoA + fecosteryl palmitoleate in the endoplasmic reticulum. acyl-CoA:sterol acyltransferase, encoded by YALI0F06578g.
- fecosteryl palmitoleate -> fecosterol ester in the endoplasmic reticulum. isa fecosterol ester, no gene assigned.
- lanosterol + palmitoleoyl-CoA <-> CoA + lanosteryl palmitoleate in the endoplasmic reticulum. acyl-CoA:sterol acyltransferase, encoded by YALI0F06578g.
- palmitoleoyl-CoA + zymosterol <-> CoA + zymosteryl palmitoleate in the endoplasmic reticulum. acyl-CoA:sterol acyltransferase, encoded by YALI0F06578g.
- zymosteryl palmitoleate -> zymosterol ester in the endoplasmic reticulum. isa zymosterol ester, no gene assigned.
- YHR005C, myristoylated at G2, palmitoylated at C3 <-> YHR005C, myristoylated at G2 in the cytoplasm. acyl-protein thioesterase, encoded by YALI0A18337g.
- AMP + H+ + H2O -> ammonium + IMP in the cytoplasm. adenosine monophosphate deaminase, encoded by YALI0E11495g.
- ATP -> 3',5'-cyclic AMP + pyrophosphate in the cytoplasm. adenylate cyclase, encoded by YALI0B18759g.
- 3',5'-cyclic AMP + H2O -> AMP + H+ in the cytoplasm. 3',5'-cyclic-nucleotide phosphodiesterase, encoded by YALI0E32527g or YALI0A08041g.
- AMP + ATP <-> 2 ADP in the cytoplasm. adenylate kinase, encoded by YALI0B00704g.
- AMP + ATP <-> 2 ADP in the mitochondrion. adenylate kinase, encoded by YALI0F26521g.
- AMP + GTP <-> ADP + GDP in the mitochondrion. adenylate kinase (GTP), encoded by YALI0F26521g.
- 2',3'-cyclic AMP + H+ + H2O -> adenosine 2'-phosphate in the cytoplasm. ADP-ribose 2,3-cyclic phosphodiesterase, encoded by YALI0A20295g.
- acetaldehyde + H+ + NADH -> ethanol + NAD in the mitochondrion. alcohol dehydrogenase, reverse rxn (acetaldehyde -> ethanol), encoded by YALI0D01738g or YALI0C06171g or YALI0E12463g or YALI0A15147g or YALI0F25003g or YALI0F08129g or YALI0B08404g or YALI0E19921g or YALI0F29623g.
- 2-methylbutanal + H+ + NADH -> 2-methylbutanol + NAD in the mitochondrion. aldehyde dehydrogenase (2-methylbutanol, NAD), encoded by YALI0D01738g or YALI0C06171g or YALI0E12463g or YALI0A15147g or YALI0F25003g or YALI0F08129g or YALI0B08404g or YALI0E19921g or YALI0F29623g.
- H+ + NADH + phenylacetaldehyde -> 2-phenylethanol + NAD in the mitochondrion. aldehyde dehydrogenase (2-phenylethanol, NAD), encoded by YALI0D01738g or YALI0C06171g or YALI0E12463g or YALI0A15147g or YALI0F25003g or YALI0F08129g or YALI0B08404g or YALI0E19921g or YALI0F29623g.
- acetaldehyde + NAD + H2O -> acetate + 2 H+ + NADH in the mitochondrion. aldehyde dehydrogenase (acetylaldehyde, NAD), encoded by YALI0C03025g or YALI0E00264g.
- indol-3-ylacetaldehyde + NAD + H2O -> 2 H+ + indole-3-acetate + NADH in the mitochondrion. aldehyde dehydrogenase (indole-3-acetaldehyde, NAD), encoded by YALI0C03025g or YALI0E00264g.
- 3-methylbutanal + H+ + NADH -> isoamylol + NAD in the mitochondrion. aldehyde dehydrogenase (isoamyl alcohol, NAD), encoded by YALI0D01738g or YALI0C06171g or YALI0E12463g or YALI0A15147g or YALI0F25003g or YALI0F08129g or YALI0B08404g or YALI0E19921g or YALI0F29623g.
- H+ + isobutyraldehyde + NADH -> isobutanol + NAD in the mitochondrion. aldehyde dehydrogenase (isobutyl alcohol, NAD), encoded by YALI0D01738g or YALI0C06171g or YALI0E12463g or YALI0A15147g or YALI0F25003g or YALI0F08129g or YALI0B08404g or YALI0E19921g or YALI0F29623g.
- H+ + indol-3-ylacetaldehyde + NADH -> NAD + tryptophol in the mitochondrion. aldehyde dehydrogenase (tryptophol, NAD), encoded by YALI0D01738g or YALI0C06171g or YALI0E12463g or YALI0A15147g or YALI0F25003g or YALI0F08129g or YALI0B08404g or YALI0E19921g or YALI0F29623g.
- allantoin + H2O <-> allantoate + H+ in the cytoplasm. allantoinase, reaction, encoded by YALI0F23243g.
- beta-D-mannosyldiacetylchitobiosyldiphosphodolichol + GDP-alpha-D-mannose -> alpha-D-mannosyl-beta-D-mannosyldiacetylchitobiosyldiphosphodolichol + GDP + H+ in the Golgi. alpha 1,2-mannosyltransferase, encoded by YALI0B01672g or YALI0A06589g.
- alpha,alpha-trehalose + H2O -> 2 D-glucose in the vacuole. alpha,alpha-trehalase, encoded by YALI0E07744g.
- D-glucose + glycan G10599 <-> glycan G00008 in the endoplasmic reticulum. alpha-1,2 glucosyltransferase, encoded by YALI0B17226g.
- dolichyl D-mannosyl phosphate + glycan G00006 <-> glycan G10595 in the endoplasmic reticulum. alpha-1,3 mannosyltransferase, encoded by YALI0E03190g.
- 4-guanidinobutanamide + H2O -> 4-guanidinobutanoic acid + ammonium in the cytoplasm. amidase, encoded by YALI0F23441g.
- 4-aminobutanal + NAD + H2O -> gamma-aminobutyrate + 2 H+ + NADH in the mitochondrion. Aminobutyraldehyde dehydrogenase, encoded by YALI0C03025g or YALI0E00264g.
- gamma-aminobutyrate -> fatty acid in the mitochondrion. isa fatty acid, no gene assigned.
- H+ + L-arabinose + NADPH -> L-arabinitol + NADP(+) in the cytoplasm. arabinose reductase, encoded by YALI0D07634g.
- ATP + L-arginine + tRNA(Arg), mitchondrial -> AMP + Arg-tRNA(Arg) + pyrophosphate in the mitochondrion. arginyl-tRNA synthetase, encoded by YALI0E17985g.
- Arg-tRNA(Arg) -> protein in the mitochondrion. protein production, no gene assigned.
- ATP + L-asparagine + tRNA(Asn), mitchondrial -> AMP + Asn-tRNA(Asn) + pyrophosphate in the mitochondrion. asparaginyl-tRNA synthetase, miotchondrial, encoded by YALI0E04939g.
- Asn-tRNA(Asn) -> protein in the mitochondrion. protein production, no gene assigned.
- ATP + L-aspartate -> 4-phospho-L-aspartate + ADP in the cytoplasm. aspartate kinase, encoded by YALI0D11704g.
- 4-phospho-L-aspartate + H+ + NADPH -> L-aspartate 4-semialdehyde + NADP(+) + phosphate in the cytoplasm. aspartate-semialdehyde dehydrogenase, encoded by YALI0D13596g.
- H+ + L-aspartate 4-semialdehyde + NADH -> L-homoserine + NAD in the cytoplasm. homoserine dehydrogenase (NADH), encoded by YALI0D01089g.
- ATP + L-homoserine -> ADP + H+ + O-phospho-L-homoserine in the cytoplasm. homoserine kinase, encoded by YALI0F13453g.
- O-phospho-L-homoserine + H2O -> L-threonine + phosphate in the cytoplasm. threonine synthase, encoded by YALI0F23221g.
- L-threonine -> 2-oxobutanoate + ammonium in the cytoplasm. L-threonine deaminase, encoded by YALI0E10307g.
- L-threonine -> acetaldehyde + L-glycine in the cytoplasm. threonine aldolase, encoded by YALI0A21417g.
- H+ + L-aspartate 4-semialdehyde + NADPH -> L-homoserine + NADP(+) in the cytoplasm. homoserine dehydrogenase (NADP), encoded by YALI0D01089g.
- ATP + L-aspartate + tRNA(Asp), mitchondrial -> AMP + Asp-tRNA(Asp) + pyrophosphate in the mitochondrion. Aspartyl-tRNA synthetase, encoded by YALI0F26433g.
- Asp-tRNA(Asp) -> protein in the mitochondrion. protein production, no gene assigned.
- ADP + ATP + H+ -> P(1),P(4)-bis(5'-adenosyl) tetraphosphate + phosphate in the cytoplasm. ATP adenylyltransferase, encoded by YALI0F30349g.
- P(1),P(4)-bis(5'-adenosyl) tetraphosphate + H2O <-> 2 ADP + 2 H+ in the cytoplasm. Ap4A hydrolase, encoded by YALI0E32736g.
- ADP + GTP + H+ -> P1-(5'-adenosyl),P4-(5'-guanosyl) tetraphosphate + phosphate in the cytoplasm. ATP adenylyltransferase, encoded by YALI0F30349g.
- GDP + GTP + H+ -> P(1),P(4)-bis(5'-guanosyl) tetraphosphate + phosphate in the cytoplasm. ATP adenylyltransferase, encoded by YALI0F30349g.
- ATP + 2 H2O -> AMP + 2 H+ + 2 phosphate in the cytoplasm. ATP diphosphohydrolase, encoded by YALI0C19712g.
- CO2 + H2O <-> bicarbonate + H+ in the mitochondrion. bicarbonate formation, no gene assigned. PMID 19321003.
- CO2 + H2O <-> bicarbonate + H+ in the nucleus. bicarbonate formation, no gene assigned. PMID 19321003.
- CO2 + H2O <-> bicarbonate + H+ in the peroxisome. bicarbonate formation, no gene assigned.
- CO2 + H2O <-> bicarbonate + H+ in the cytoplasm. bicarbonate formation, no gene assigned. PMID 19321003.
- CO2 + H2O <-> bicarbonate + H+ in the extracellular. bicarbonate formation, no gene assigned.
- ergosta-5,7,22,24(28)-tetraen-3beta-ol + H+ + NADPH -> ergosterol + NADP(+) in the endoplasmic reticulum. C-s24 sterol reductase, encoded by YALI0D19206g.
- ergosterol + oleoyl-CoA <-> CoA + ergosteryl oleate in the endoplasmic reticulum. acyl-CoA:sterol acyltransferase, encoded by YALI0F06578g.
- ergosteryl oleate -> ergosterol ester in the endoplasmic reticulum. isa ergosterol ester, no gene assigned.
- ergosterol + palmitoleoyl-CoA <-> CoA + ergosteryl palmitoleate in the endoplasmic reticulum. acyl-CoA:sterol acyltransferase, encoded by YALI0F06578g.
- ergosteryl palmitoleate -> ergosterol ester in the endoplasmic reticulum. isa ergosterol ester, no gene assigned.
- D-glucose 6-phosphate + NADP(+) -> 6-O-phosphono-D-glucono-1,5-lactone + H+ + NADPH in the endoplasmic reticulum. glucose 6-phosphate dehydrogenase, no gene assigned. PMID 18846089.
- 3-oxoicosanoyl-CoA + H+ + NADPH <-> 3-hydroxyicosanoyl-CoA + NADP(+) in the endoplasmic reticulum. microsomal beta-keto-reductase, encoded by YALI0A06787g.
- 3-oxodocosanoyl-CoA + H+ + NADPH <-> 3-hydroxydocosanoyl-CoA + NADP(+) in the endoplasmic reticulum. microsomal beta-keto-reductase, encoded by YALI0A06787g.
- 3-oxotetracosanoyl-CoA + H+ + NADPH <-> 3-hydroxytetracosanoyl-CoA + NADP(+) in the endoplasmic reticulum. microsomal beta-keto-reductase, encoded by YALI0A06787g.
- 3-oxohexacosanoyl-CoA + H+ + NADPH <-> (S)-3-hydroxyhexacosanoyl-CoA + NADP(+) in the endoplasmic reticulum. microsomal beta-keto-reductase, encoded by YALI0A06787g.
- (S)-3-hydroxyhexacosanoyl-CoA -> acyl-CoA in the endoplasmic reticulum. isa acyl-CoA, no gene assigned.
- acyl-CoA + dihydroxyacetone phosphate <-> acylglycerone phosphates + CoA in the endoplasmic reticulum. glycerol-3-phosphate/dihydroxyacetone phosphate acyltransferase, encoded by YALI0C00209g.
- acyl-CoA + glycerol 3-phosphate <-> 1-acyl-sn-glycerol 3-phosphate + CoA + 2 H+ in the endoplasmic reticulum. glycerol-3-phosphate/dihydroxyacetone phosphate acyltransferase, encoded by YALI0C00209g.
- 1-acyl-sn-glycerol 3-phosphate + acyl-CoA <-> CoA + 4 H+ + phosphatidate in the endoplasmic reticulum. 1-acyl-sn-gylcerol-3-phosphate acyltransferase, encoded by YALI0F19514g.
- CTP + H+ + phosphatidate <-> CDP-diacylglycerol + pyrophosphate in the endoplasmic reticulum. CDP-diacylglycerol synthase, encoded by YALI0E14443g.
- CDP-diacylglycerol + L-serine <-> CMP + 2 H+ + phosphatidyl-L-serine in the endoplasmic reticulum. phosphatidylserine synthase, encoded by YALI0D08514g.
- 3-oxopalmitoyl-CoA + H+ + NADPH <-> (S)-3-hydroxypalmitoyl-CoA + NADP(+) in the endoplasmic reticulum. microsomal beta-keto-reductase, encoded by YALI0A06787g.
- (S)-3-hydroxypalmitoyl-CoA -> acyl-CoA in the endoplasmic reticulum. isa acyl-CoA, no gene assigned.
- 3-oxooctadecanoyl-CoA + H+ + NADPH <-> 3-hydroxyoctadecanoyl-CoA + NADP(+) in the endoplasmic reticulum. microsomal beta-keto-reductase, encoded by YALI0A06787g.
- 3-hydroxyoctadecanoyl-CoA -> acyl-CoA in the endoplasmic reticulum. isa acyl-CoA, no gene assigned.
- 3-oxotetradecanoyl-CoA + H+ + NADPH <-> (S)-3-hydroxytetradecanoyl-CoA + NADP(+) in the endoplasmic reticulum. microsomal beta-keto-reductase, encoded by YALI0A06787g.
- (S)-3-hydroxytetradecanoyl-CoA -> acyl-CoA in the endoplasmic reticulum. isa acyl-CoA, no gene assigned.
- 3-ketosphinganine + 2 H+ + NADPH <-> NADP(+) + sphinganine in the endoplasmic reticulum. 3-dehydrosphinganine reductase, encoded by YALI0B17688g.
- H+ + ceramide-1 (C24) + NADPH + oxygen <-> ceramide-2 (C24) + NADP(+) + H2O in the endoplasmic reticulum. ceramide-1 hydroxylase (24C), encoded by YALI0E17347g.
- ceramide-2 (C24) -> phytosphingosine + lignoceric acid in the endoplasmic reticulum. dihydroceramidase, encoded by YALI0D20262g.
- lignoceric acid -> fatty acid in the endoplasmic reticulum. isa fatty acid, no gene assigned.
- 2 fatty acid + H+ + sn-glycero-3-phosphocholine <-> phosphatidylcholine + 2 H2O in the endoplasmic reticulum. serine esterase, encoded by YALI0B11044g.
- sphinganine + lignoceric acid <-> ceramide-1 (C24) in the endoplasmic reticulum. dihydroceramidase, encoded by YALI0D20262g.
- sphinganine + tetracosanoyl-CoA <-> CoA + H+ + ceramide-1 (C24) in the endoplasmic reticulum. ceramide-1 synthase (24C), encoded by YALI0F06424g.
- H+ + ceramide-1 (C24) + NADPH + oxygen <-> ceramide-2' (C24) + NADP(+) + H2O in the endoplasmic reticulum. ceramide-1 hydroxylase (24C), encoded by YALI0F12749g.
- inositol-P-ceramide B' (C24) + H2O <-> 1D-myo-inositol 3-phosphate + ceramide-2' (C24) in the endoplasmic reticulum. IPS phospholipase C, encoded by YALI0D18458g.
- inositol-P-ceramide A (C24) + H2O <-> 1D-myo-inositol 3-phosphate + ceramide-1 (C24) in the endoplasmic reticulum. IPS phospholipase C, encoded by YALI0D18458g.
- inositol-P-ceramide A (C26) + H2O <-> 1D-myo-inositol 3-phosphate + ceramide-1 (C26) in the endoplasmic reticulum. IPS phospholipase C, encoded by YALI0D18458g.
- inositol-P-ceramide B' (C26) + H2O <-> 1D-myo-inositol 3-phosphate + ceramide-2' (C26) in the endoplasmic reticulum. IPS phospholipase C, encoded by YALI0D18458g.
- inositol-P-ceramide B (C24) + H2O <-> 1D-myo-inositol 3-phosphate + ceramide-2 (C24) in the endoplasmic reticulum. IPS phospholipase C, encoded by YALI0D18458g.
- inositol-P-ceramide B (C26) + H2O <-> 1D-myo-inositol 3-phosphate + ceramide-2 (C26) in the endoplasmic reticulum. IPS phospholipase C, encoded by YALI0D18458g.
- inositol-P-ceramide C (C24) + H2O <-> 1D-myo-inositol 3-phosphate + ceramide-3 (C24) in the endoplasmic reticulum. IPS phospholipase C, encoded by YALI0D18458g.
- inositol-P-ceramide C (C26) + H2O <-> 1D-myo-inositol 3-phosphate + ceramide-3 (C26) in the endoplasmic reticulum. IPS phospholipase C, encoded by YALI0D18458g.
- inositol-P-ceramide D (C24) + H2O <-> 1D-myo-inositol 3-phosphate + ceramide-4 (C24) in the endoplasmic reticulum. IPS phospholipase C, encoded by YALI0D18458g.
- inositol-P-ceramide D (C26) + H2O <-> 1D-myo-inositol 3-phosphate + ceramide-4 (C26) in the endoplasmic reticulum. IPS phospholipase C, encoded by YALI0D18458g.
- H+ + ceramide-3 (C26) + NADPH + oxygen <-> ceramide-4 (C26) + NADP(+) + H2O in the endoplasmic reticulum. ceramide-4 synthase (26C), encoded by YALI0F12749g.
- H+ + ceramide-1 (C26) + NADPH + oxygen <-> ceramide-2 (C26) + NADP(+) + H2O in the endoplasmic reticulum. ceramide-1 hydroxylase (26C), encoded by YALI0E17347g.
- ceramide-2 (C26) -> cerotic acid + phytosphingosine in the endoplasmic reticulum. dihydroceramidase, encoded by YALI0D20262g.
- ATP + phytosphingosine -> ADP + H+ + phytosphingosine 1-phosphate in the endoplasmic reticulum. sphingolipid long chain base kinase (phytosphingosine), encoded by YALI0B11154g.
- phytosphingosine 1-phosphate -> 2-hydroxyhexadecanal + O-phosphoethanolamine in the endoplasmic reticulum. Phytosphingosine phosphate lyase, encoded by YALI0E28237g.
- phytosphingosine 1-phosphate + H2O -> phosphate + phytosphingosine in the endoplasmic reticulum. sphingoid base-phosphate phosphatase (phytosphingosine 1-phosphate), encoded by YALI0E21197g.
- H+ + NADPH + oxygen + sphinganine <-> NADP(+) + phytosphingosine + H2O in the endoplasmic reticulum. phytosphingosine synthesis, encoded by YALI0E17347g.
- H+ + ceramide-1 (C26) + NADPH + oxygen <-> ceramide-2' (C26) + NADP(+) + H2O in the endoplasmic reticulum. ceramide-1 hydroxylase (26C), encoded by YALI0F12749g.
- mannosylinositol phosphorylceramide B' (C26) + H2O <-> mannose-1D-myo-inositol 1-phosphate + ceramide-2' (C26) in the endoplasmic reticulum. IPS phospholipase C, encoded by YALI0D18458g.
- inositol phosphomannosylinositol phosphoceramide B' (C26) + H2O <-> mannose-(1D-myo-inositol 1-phosphate)2 + ceramide-2' (C26) in the endoplasmic reticulum. IPS phospholipase C, encoded by YALI0D18458g.
- inositol phosphomannosylinositol phosphoceramide A (C24) + H2O <-> mannose-(1D-myo-inositol 1-phosphate)2 + ceramide-1 (C24) in the endoplasmic reticulum. IPS phospholipase C, encoded by YALI0D18458g.
- mannosylinositol phosphorylceramide A (C24) + H2O <-> mannose-1D-myo-inositol 1-phosphate + ceramide-1 (C24) in the endoplasmic reticulum. IPS phospholipase C, encoded by YALI0D18458g.
- mannosylinositol phosphorylceramide A (C26) + H2O <-> mannose-1D-myo-inositol 1-phosphate + ceramide-1 (C26) in the endoplasmic reticulum. IPS phospholipase C, encoded by YALI0D18458g.
- sphinganine + cerotic acid <-> ceramide-1 (C26) in the endoplasmic reticulum. dihydroceramidase, encoded by YALI0D20262g.
- inositol phosphomannosylinositol phosphoceramide A (C26) + H2O <-> mannose-(1D-myo-inositol 1-phosphate)2 + ceramide-1 (C26) in the endoplasmic reticulum. IPS phospholipase C, encoded by YALI0D18458g.
- inositol phosphomannosylinositol phosphoceramide B' (C24) + H2O <-> mannose-(1D-myo-inositol 1-phosphate)2 + ceramide-2' (C24) in the endoplasmic reticulum. IPS phospholipase C, encoded by YALI0D18458g.
- mannosylinositol phosphorylceramide B' (C24) + H2O <-> mannose-1D-myo-inositol 1-phosphate + ceramide-2' (C24) in the endoplasmic reticulum. IPS phospholipase C, encoded by YALI0D18458g.
- mannosylinositol phosphorylceramide B (C24) + H2O <-> mannose-1D-myo-inositol 1-phosphate + ceramide-2 (C24) in the endoplasmic reticulum. IPS phospholipase C, encoded by YALI0D18458g.
- H+ + ceramide-2 (C24) + NADPH + oxygen <-> ceramide-3 (C24) + NADP(+) + H2O in the endoplasmic reticulum. ceramide-3 synthase (24C), encoded by YALI0F12749g.
- H+ + ceramide-3 (C24) + NADPH + oxygen <-> ceramide-4 (C24) + NADP(+) + H2O in the endoplasmic reticulum. ceramide-4 synthase (24C), encoded by YALI0F12749g.
- H+ + ceramide-2 (C26) + NADPH + oxygen <-> ceramide-3 (C26) + NADP(+) + H2O in the endoplasmic reticulum. ceramide-3 synthase (26C), encoded by YALI0F12749g.
- mannosylinositol phosphorylceramide C (C26) + H2O <-> mannose-1D-myo-inositol 1-phosphate + ceramide-3 (C26) in the endoplasmic reticulum. IPS phospholipase C, encoded by YALI0D18458g.
- inositol phosphomannosylinositol phosphoceramide C (C26) + H2O <-> mannose-(1D-myo-inositol 1-phosphate)2 + ceramide-3 (C26) in the endoplasmic reticulum. IPS phospholipase C, encoded by YALI0D18458g.
- inositol phosphomannosylinositol phosphoceramide B (C24) + H2O <-> mannose-(1D-myo-inositol 1-phosphate)2 + ceramide-2 (C24) in the endoplasmic reticulum. IPS phospholipase C, encoded by YALI0D18458g.
- inositol phosphomannosylinositol phosphoceramide B (C26) + H2O <-> mannose-(1D-myo-inositol 1-phosphate)2 + ceramide-2 (C26) in the endoplasmic reticulum. IPS phospholipase C, encoded by YALI0D18458g.
- mannosylinositol phosphorylceramide B (C26) + H2O <-> mannose-1D-myo-inositol 1-phosphate + ceramide-2 (C26) in the endoplasmic reticulum. IPS phospholipase C, encoded by YALI0D18458g.
- mannosylinositol phosphorylceramide C (C24) + H2O <-> mannose-1D-myo-inositol 1-phosphate + ceramide-3 (C24) in the endoplasmic reticulum. IPS phospholipase C, encoded by YALI0D18458g.
- inositol phosphomannosylinositol phosphoceramide C (C24) + H2O <-> mannose-(1D-myo-inositol 1-phosphate)2 + ceramide-3 (C24) in the endoplasmic reticulum. IPS phospholipase C, encoded by YALI0D18458g.
- inositol phosphomannosylinositol phosphoceramide D (C24) + H2O <-> mannose-(1D-myo-inositol 1-phosphate)2 + ceramide-4 (C24) in the endoplasmic reticulum. IPS phospholipase C, encoded by YALI0D18458g.
- mannosylinositol phosphorylceramide D (C24) + H2O <-> mannose-1D-myo-inositol 1-phosphate + ceramide-4 (C24) in the endoplasmic reticulum. IPS phospholipase C, encoded by YALI0D18458g.
- mannosylinositol phosphorylceramide D (C26) + H2O <-> mannose-1D-myo-inositol 1-phosphate + ceramide-4 (C26) in the endoplasmic reticulum. IPS phospholipase C, encoded by YALI0D18458g.
- inositol phosphomannosylinositol phosphoceramide D (C26) + H2O <-> mannose-(1D-myo-inositol 1-phosphate)2 + ceramide-4 (C26) in the endoplasmic reticulum. IPS phospholipase C, encoded by YALI0D18458g.
- phytosphingosine + lignoceric acid -> ceramide-2 (C24) in the endoplasmic reticulum. phytoceramidase, encoded by YALI0D20262g.
- phytosphingosine + cerotic acid -> ceramide-2 (C26) in the endoplasmic reticulum. phytoceramidase, encoded by YALI0D20262g.
- ATP + sphinganine -> ADP + H+ + sphinganine 1-phosphate in the endoplasmic reticulum. sphingolipid long chain base kinase (sphinganine), encoded by YALI0B11154g.
- sphinganine 1-phosphate -> hexadecanal + O-phosphoethanolamine in the endoplasmic reticulum. sphinganine phosphate lyase, encoded by YALI0E28237g.
- hexadecanal -> fatty acid in the endoplasmic reticulum. isa fatty acid, no gene assigned.
- sphinganine 1-phosphate + H2O -> phosphate + sphinganine in the endoplasmic reticulum. sphingoid base-phosphate phosphatase (sphinganine 1-phosphatase), encoded by YALI0E21197g.
- 2 hydrogen peroxide -> oxygen + 2 H2O in the cytoplasm. catalase, encoded by YALI0E34749g or YALI0E34265g.
- 2 hydrogen peroxide -> oxygen + 2 H2O in the peroxisome. catalase, encoded by YALI0F30987g.
- CTP + H+ + phosphatidate <-> CDP-diacylglycerol + pyrophosphate in the mitochondrion. CDP-diacylglycerol synthase, encoded by YALI0E14443g.
- CDP-diacylglycerol + phosphatidylglycerol -> cardiolipin + CMP in the mitochondrion. cardiolipin synthase, encoded by YALI0F23837g.
- 3-(3-sn-phosphatidyl)-sn-glycerol 1-phosphate + CMP <-> CDP-diacylglycerol + glycerol 3-phosphate in the mitochondrion. phosphatidylglycerolphosphate synthase, encoded by YALI0E14102g.
- CDP-diacylglycerol + myo-inositol -> 1-phosphatidyl-1D-myo-inositol + CMP + 2 H+ in the mitochondrion. phosphatidylinositol synthase, encoded by YALI0F20328g.
- 1-phosphatidyl-1D-myo-inositol 3-phosphate + H2O <-> 1-phosphatidyl-1D-myo-inositol + 2 H+ + phosphate in the mitochondrion. phosphatidylinositol phosphate phosphatase, encoded by YALI0D05995g.
- 1-phosphatidyl-1D-myo-inositol 4-phosphate + H2O <-> 1-phosphatidyl-1D-myo-inositol + 2 H+ + phosphate in the mitochondrion. phosphatidylinositol phosphate phosphatase, encoded by YALI0D05995g.
- CDP-diacylglycerol + L-serine <-> CMP + 2 H+ + phosphatidyl-L-serine in the mitochondrion. phosphatidylserine synthase, encoded by YALI0D08514g.
- phosphatidyl-L-serine -> CO2 + phosphatidylethanolamine in the mitochondrion. phosphatidylserine decarboxylase, encoded by YALI0D21604g.
- phosphatidylethanolamine + S-adenosyl-L-methionine -> H+ + phosphatidyl-N-methylethanolamine + S-adenosyl-L-homocysteine in the mitochondrion. phosphatidylethanolamine methyltransferase, encoded by YALI0E12441g.
- phosphatidyl-N-methylethanolamine + S-adenosyl-L-methionine -> H+ + phosphatidyl-N,N-dimethylethanolamine + S-adenosyl-L-homocysteine in the mitochondrion. phospholipid methyltransferase, encoded by YALI0E12441g.
- phosphatidyl-N,N-dimethylethanolamine + S-adenosyl-L-methionine -> phosphatidylcholine + S-adenosyl-L-homocysteine in the mitochondrion. phospholipid methyltransferase, encoded by YALI0E12441g.
- FAD + glycerol 3-phosphate -> FADH2 + dihydroxyacetone phosphate in the mitochondrion. glycerol-3-phosphate dehydrogenase (fad), encoded by YALI0B13970g.
- dihydroxyacetone phosphate + H+ + NADH -> NAD + glycerol 3-phosphate in the mitochondrion. glycerol-3-phosphate dehydrogenase (NAD), encoded by YALI0B02948g.
- phosphatidylglycerol + H2O <-> diglyceride + glycerol 3-phosphate in the mitochondrion. phosphatidyl glycerol phospholipase C, encoded by YALI0F08217g.
- 1,2-dioleoylglycerol + CDP-choline <-> 1,2-dioleoyl-sn-glycero-3-phosphocholine + CMP in the endoplasmic reticulum. cholinephosphotransferase, encoded by YALI0C10989g.
- 1,2-dioleoyl-sn-glycero-3-phosphocholine -> phosphatidylcholine in the endoplasmic reticulum. isa phosphatidylcholine, no gene assigned.
- farnesyl diphosphate + isopentenyl diphosphate <-> pyrophosphate + geranylgeranyl diphosphate in the lipid particle. cis-prenyltransferase step 01, encoded by YALI0D17556g or YALI0C18799g.
- geranylgeranyl diphosphate + isopentenyl diphosphate <-> pyrophosphate + 3 H+ + pentaprenyl diphosphate in the lipid particle. cis-prenyltransferase step 02, encoded by YALI0D17556g or YALI0C18799g.
- isopentenyl diphosphate + pentaprenyl diphosphate <-> pyrophosphate + hexaprenyl diphosphate in the lipid particle. cis-prenyltransferase step 03, encoded by YALI0D17556g or YALI0C18799g.
- 3 H+ + hexaprenyl diphosphate + isopentenyl diphosphate <-> pyrophosphate + heptaprenyl diphosphate in the lipid particle. cis-prenyltransferase step 04, encoded by YALI0D17556g or YALI0C18799g.
- heptaprenyl diphosphate + isopentenyl diphosphate <-> pyrophosphate + octaprenyl diphosphate in the lipid particle. cis-prenyltransferase step 05, encoded by YALI0D17556g or YALI0C18799g.
- isopentenyl diphosphate + octaprenyl diphosphate <-> pyrophosphate + nonaprenyl diphosphate in the lipid particle. cis-prenyltransferase step 06, encoded by YALI0D17556g or YALI0C18799g.
- isopentenyl diphosphate + nonaprenyl diphosphate <-> decaprenyl diphosphate + pyrophosphate in the lipid particle. cis-prenyltransferase step 07, encoded by YALI0D17556g or YALI0C18799g.
- decaprenyl diphosphate + isopentenyl diphosphate <-> pyrophosphate + undecaprenyl diphosphate in the lipid particle. cis-prenyltransferase step 08, encoded by YALI0D17556g or YALI0C18799g.
- isopentenyl diphosphate + undecaprenyl diphosphate <-> pyrophosphate + dodecaprenyl diphosphate in the lipid particle. cis-prenyltransferase step 09, encoded by YALI0D17556g or YALI0C18799g.
- dodecaprenyl diphosphate + isopentenyl diphosphate <-> pyrophosphate + tridecaprenyl diphosphate in the lipid particle. cis-prenyltransferase step 10, encoded by YALI0D17556g or YALI0C18799g.
- isopentenyl diphosphate + tridecaprenyl diphosphate <-> pyrophosphate + tetradecaprenyl diphosphate in the lipid particle. cis-prenyltransferase step 11, encoded by YALI0D17556g or YALI0C18799g.
- isopentenyl diphosphate + tetradecaprenyl diphosphate <-> pyrophosphate + pentadecaprenyl diphosphate in the lipid particle. cis-prenyltransferase step 12, encoded by YALI0D17556g or YALI0C18799g.
- isopentenyl diphosphate + pentadecaprenyl diphosphate <-> pyrophosphate + hexadecaprenyl diphosphate in the lipid particle. cis-prenyltransferase step 13, encoded by YALI0D17556g or YALI0C18799g.
- hexadecaprenyl diphosphate + isopentenyl diphosphate <-> pyrophosphate + heptadecaprenyl diphosphate in the lipid particle. cis-prenyltransferase step 14, encoded by YALI0D17556g or YALI0C18799g.
- heptadecaprenyl diphosphate + isopentenyl diphosphate <-> pyrophosphate + octadecaprenyl diphosphate in the lipid particle. cis-prenyltransferase step 15, encoded by YALI0D17556g or YALI0C18799g.
- isopentenyl diphosphate + octadecaprenyl diphosphate <-> pyrophosphate + nonadecaprenyl diphosphate in the lipid particle. cis-prenyltransferase step 16, encoded by YALI0D17556g or YALI0C18799g.
- isopentenyl diphosphate + nonadecaprenyl diphosphate <-> pyrophosphate + icosaprenyl diphosphate in the lipid particle. cis-prenyltransferase step 17, encoded by YALI0D17556g or YALI0C18799g.
- icosaprenyl diphosphate + isopentenyl diphosphate <-> pyrophosphate + henicosaprenyl diphosphate in the lipid particle. cis-prenyltransferase step 18, encoded by YALI0D17556g or YALI0C18799g.
- henicosaprenyl diphosphate + isopentenyl diphosphate <-> pyrophosphate + docosaprenyl diphosphate in the lipid particle. cis-prenyltransferase step 19, encoded by YALI0D17556g or YALI0C18799g.
- docosaprenyl diphosphate -> dolichol in the lipid particle. isa dolichol, no gene assigned.
- henicosaprenyl diphosphate -> dolichol in the lipid particle. isa dolichol, no gene assigned.
- icosaprenyl diphosphate -> dolichol in the lipid particle. isa dolichol, no gene assigned.
- nonadecaprenyl diphosphate -> dolichol in the lipid particle. isa dolichol, no gene assigned.
- octadecaprenyl diphosphate -> dolichol in the lipid particle. isa dolichol, no gene assigned.
- heptadecaprenyl diphosphate -> dolichol in the lipid particle. isa dolichol, no gene assigned.
- hexadecaprenyl diphosphate -> dolichol in the lipid particle. isa dolichol, no gene assigned.